One subsystem of Path2Models BMID000000141367, a genome-scale metabolic model of Methanobrevibacter ruminantium (strain ATCC 35063 / DSM 1093 / JCM 13430 / M1): 3 reactions and 2 genes.
The model assigns no subsystems; reactions are grouped by the KEGG pathway of their KEGG reaction, so a group may be only a fragment of its pathway. Arrows are two-way because the pipeline did not curate directions.

- 2 H(+) + reduced ferredoxin + H2O + ATP + acetylene <-> oxidized ferredoxin + ADP + phosphate + ethene in the intracellular. reduced ferredoxin:acetylene oxidoreductase (ATP-hydrolysing) (EC 1.18.6.1), encoded by cfbC [mru_1466].
- H(+) + NADH(2-) + trans-3-Chloroallyl aldehyde <-> 3-chloroprop-2-en-1-ol + NAD(+) in the intracellular. trans-3-Chloro-2-propene-1-ol:NAD+ oxidoreductase (EC 1.1.1.1), encoded by MRU_RS09245 [mru_1847].
- H(+) + NADH(2-) + cis-3-Chloroallyl aldehyde <-> cis-3-chloroprop-2-en-1-ol + NAD(+) in the intracellular. cis-3-chloro-2-propene-1-ol:NAD+ oxidoreductase (EC 1.1.1.1), encoded by MRU_RS09245 [mru_1847].

Subsystem: Chloroalkane and chloroalkene degradation